Cofactor and Prosthetic Group Biosynthesis in an organism or community that the file does not name
Subsystem of NT5023 (franciscozorrilla/melanie_screen_GEMs), a genome-scale metabolic model of an organism or community that the file does not name. It holds 114 reactions and 69 genes.
The model file names no subsystems; reactions are grouped by the subsystem or pathway that their identifiers have in BiGG, VMH, KEGG or MetaCyc, so a group may be only a fragment of its pathway.

- Chorismate + L-Glutamine → 4-amino-4-deoxychorismate + L-Glutamate in the cytosol. 4-amino-4-deoxychorismate synthase (EC 2.6.1.85), encoded by LR134354_1_383 or LR134354_1_74.
- 4-amino-4-deoxychorismate → 4-Aminobenzoate + H+ + Pyruvate in the cytosol. 4-aminobenzoate synthase (EC 4.1.3.38), encoded by LR134354_1_1650 or LR134354_1_382.
- Glyceraldehyde 3-phosphate + H+ + Pyruvate → CO2 + 1-deoxy-D-xylulose 5-phosphate in the cytosol. 1-deoxy-D-xylulose 5-phosphate synthase (EC 2.2.1.7), encoded by LR134354_1_2045.
- 1-deoxy-D-xylulose 5-phosphate + H+ + NADPH → 2-C-methyl-D-erythritol 4-phosphate + NADP+ in the cytosol. 1-deoxy-D-xylulose reductoisomerase (EC 1.1.1.267), encoded by LR134354_1_778.
- 2-C-methyl-D-erythritol 4-phosphate + CTP + H+ → 4-(cytidine 5'-diphospho)-2-C-methyl-D-erythritol + Diphosphate in the cytosol. 2-C-methyl-D-erythritol 4-phosphate cytidylyltransferase (EC 2.7.7.60), encoded by LR134354_1_350.
- 4-(cytidine 5'-diphospho)-2-C-methyl-D-erythritol + ATP → 2-phospho-4-(cytidine 5'-diphospho)-2-C-methyl-D-erythritol + ADP + H+ in the cytosol. 4-(cytidine 5'-diphospho)-2-C-methyl-D-erythritol kinase (EC 2.7.1.148), encoded by LR134354_1_2550.
- 2-phospho-4-(cytidine 5'-diphospho)-2-C-methyl-D-erythritol → 2-C-methyl-D-erythritol 2,4-cyclodiphosphate + CMP in the cytosol. 2-C-methyl-D-erythritol 2,4-cyclodiphosphate synthase (EC 4.6.1.12), encoded by LR134354_1_1810.
- 2-C-methyl-D-erythritol 2,4-cyclodiphosphate + NADH → 1-hydroxy-2-methyl-2-(E)-butenyl 4-diphosphate + H2O + NAD+ in the cytosol. 2C-methyl-D-erythritol 2,4 cyclodiphosphate dehydratase, encoded by LR134354_1_779.
- H+ + 1-hydroxy-2-methyl-2-(E)-butenyl 4-diphosphate + NADH → Dimethylallyl diphosphate + H2O + NAD+ in the cytosol. 1-hydroxy-2-methyl-2-(E)-butenyl 4-diphosphate reductase (dmpp) (EC 1.17.1.2), encoded by LR134354_1_1805 or LR134354_1_896.
- Dimethylallyl diphosphate + Isopentenyl diphosphate → Geranyl diphosphate + Diphosphate in the cytosol. Dimethylallyltranstransferase (EC 2.5.1.1), no gene assigned.
- Geranyl diphosphate + Isopentenyl diphosphate → Farnesyl diphosphate + Diphosphate in the cytosol. Geranyltranstransferase (EC 2.5.1.10), no gene assigned.
- Farnesyl diphosphate + 5 Isopentenyl diphosphate → All-trans-Octaprenyl diphosphate + 5 Diphosphate in the cytosol. Octaprenyl pyrophosphate synthase (EC 2.5.1.90), encoded by LR134354_1_955.
- 1,4-Dihydroxy-2-naphthoate + All-trans-Octaprenyl diphosphate → 2-Demethylmenaquinone 8 + CO2 + H+ + Diphosphate in the cytosol. 1,4-dihydroxy-2-naphthoate octaprenyltransferase, encoded by LR134354_1_2220.
- 4-Hydroxybenzoate + All-trans-Octaprenyl diphosphate → 3-Octaprenyl-4-hydroxybenzoate + Diphosphate in the cytosol. Hydroxybenzoate octaprenyltransferase (EC 2.5.1.39), no gene assigned.
- 3-Octaprenyl-4-hydroxybenzoate + H+ → 2-Octaprenylphenol + CO2 in the cytosol. Octaprenyl-hydroxybenzoate decarboxylase (EC 4.1.1.98), no gene assigned.
- 2-Octaprenylphenol + 0.5 O2 → 2-Octaprenyl-6-hydroxyphenol in the cytosol. 2-Octaprenylphenol hydroxylase, encoded by LR134354_1_229.
- H+ + 1-hydroxy-2-methyl-2-(E)-butenyl 4-diphosphate + NADH → H2O + Isopentenyl diphosphate + NAD+ in the cytosol. 1-hydroxy-2-methyl-2-(E)-butenyl 4-diphosphate reductase (ipdp) (EC 1.17.1.2), encoded by LR134354_1_1805 or LR134354_1_896.
- ATP + L-Cysteine + 1-deoxy-D-xylulose 5-phosphate + L-Tyrosine → 4-Methyl-5-(2-phosphoethyl)-thiazole + L-Alanine + AMP + CO2 + H+ + H2O + Diphosphate + 4-Hydroxy-benzyl alcohol in the cytosol. Thiazole phosphate synthesis, encoded by LR134354_1_1933 or LR134354_1_1934 or LR134354_1_2216 or LR134354_1_2545.
- 2-Methyl-4-amino-5-hydroxymethylpyrimidine diphosphate + 4-Methyl-5-(2-phosphoethyl)-thiazole + H+ → Diphosphate + Thiamin monophosphate in the cytosol. Thiamine-phosphate diphosphorylase (EC 2.5.1.3), no gene assigned.
- ATP + Thiamin monophosphate → ADP + Thiamine diphosphate in the cytosol. Thiamine-phosphate kinase (EC 2.7.4.16), no gene assigned.
- 2 H2O + Thiamine diphosphate → H+ + 2 Phosphate + Thiamin in the cytosol. Acidphosphatase (EC 3.1.3.2), no gene assigned.
- ATP + Dehydroglycine + 1-deoxy-D-xylulose 5-phosphate + H+ + IscS with bound sulfur + NADPH → 4-Methyl-5-(2-phosphoethyl)-thiazole + AMP + CO2 + 2 H2O + IscS sulfur acceptor protein + NADP+ + Diphosphate in the cytosol. Thiazole phosphate synthesis, encoded by LR134354_1_1932 or (LR134354_1_1932 and LR134354_1_1934) or (LR134354_1_1932 and LR134354_1_911) or (LR134354_1_1932 and LR134354_1_1934 and LR134354_1_911).
- L-Cysteine + IscS sulfur acceptor protein → L-Alanine + IscS with bound sulfur in the cytosol. ISC Cysteine desulfuration, encoded by LR134354_1_911.
- [2Fe-1S] desulfurated iron-sulfur cluster + IscS with bound sulfur + IscU scaffold protein → 4 H+ + IscS sulfur acceptor protein + IscU with bound [2Fe-2S] cluster in the cytosol. ISC [2Fe-2S] regeneration, encoded by LR134354_1_911.
- FADH2 + 2 Fe2+ + 2 IscS with bound sulfur + IscU with bound [2Fe-2S] cluster → FAD + 6 H+ + 2 IscS sulfur acceptor protein + IscU with two bound [2Fe-2S] clusters in the cytosol. ISC [2Fe-2S] Synthesis II, encoded by LR134354_1_911.
- FADH2 + 2 H+ + IscU with two bound [2Fe-2S] clusters → FAD + IscU with bound [4Fe-4S] cluster in the cytosol. ISC [4Fe-4S] Reduction, encoded by LR134354_1_911.
- 4 H+ + IscU with bound [4Fe-4S] cluster → [4Fe-4S] iron-sulfur cluster + IscU scaffold protein in the cytosol. ISC [4Fe-4S] Transfer, encoded by LR134354_1_911.
- [4Fe-4S] iron-sulfur cluster + 2 S-Adenosyl-L-methionine + H+ + NAD+ + Octanoate (protein bound) → [2Fe-2S] iron-sulfur cluster + 2 5'-Deoxyadenosine + 2 Fe2+ + Lipoate (protein bound) + 2 L-Methionine + NADH in the cytosol. Lipoate synthase, no gene assigned.
- [2Fe-2S] iron-sulfur cluster + S-Adenosyl-L-methionine + Dethiobiotin → [2Fe-1S] desulfurated iron-sulfur cluster + Biotin + 5'-Deoxyadenosine + H+ + L-Methionine in the cytosol. Biotin synthase, no gene assigned.
- [2Fe-1S] desulfurated iron-sulfur cluster + ATP + H2O + SufBCD scaffold complex + SufSE with bound sulfur → ADP + 5 H+ + Phosphate + SufBCD with bound [2Fe-2S] cluster + SufSE sulfur acceptor complex in the cytosol. SUF [2Fe-2S] regeneration, encoded by (LR134354_1_1642 and LR134354_1_1643) or (LR134354_1_1642 and LR134354_1_1643 and LR134354_1_1644).
- ATP + FADH2 + 2 Fe2+ + H2O + SufBCD with bound [2Fe-2S] cluster + 2 SufSE with bound sulfur → ADP + FAD + 7 H+ + Phosphate + SufBCD with two bound [2Fe-2S] clusters + 2 SufSE sulfur acceptor complex in the cytosol. SUF [2Fe-2S] Synthesis II, encoded by (LR134354_1_1642 and LR134354_1_1643) or (LR134354_1_1642 and LR134354_1_1643 and LR134354_1_1644).
- FADH2 + 2 H+ + SufBCD with two bound [2Fe-2S] clusters → FAD + SufBCD with bound [4Fe-4S] cluster in the cytosol. SUF [4Fe-4S] Reduction, encoded by (LR134354_1_1642 and LR134354_1_1643) or (LR134354_1_1642 and LR134354_1_1643 and LR134354_1_1644).
- 4 H+ + SufBCD with bound [4Fe-4S] cluster → [4Fe-4S] iron-sulfur cluster + SufBCD scaffold complex in the cytosol. SUF [4Fe-4S] Transfer, encoded by LR134354_1_1642 and LR134354_1_1643 and LR134354_1_1644.
- L-Cysteine + SufSE sulfur acceptor complex → L-Alanine + SufSE with bound sulfur in the cytosol. SUF Cysteine desulfuration, no gene assigned.
- 4 H+ + SufBCD with bound [2Fe-2S] cluster → [2Fe-2S] iron-sulfur cluster + SufBCD scaffold complex in the cytosol. SUF [2Fe-2S] Transfer, encoded by LR134354_1_1642 and LR134354_1_1643 and LR134354_1_1644.
- Dethiobiotin + 2 Sulfur ⇌ Biotin + Hydrogen sulfide in the cytosol. Biotin synthase (EC 2.8.1.6), no gene assigned.
- 5'-Deoxyadenosine + H2O → 5'-deoxyribose + Adenine in the cytosol. 5'-deoxyadenosine nuclosidase, encoded by LR134354_1_356.
- Fe2+ + Protoporphyrin → 2 H+ + Protoheme in the cytosol. Ferrochelatase (EC 4.99.1.1), no gene assigned.
- 4 H+ + IscU with bound [2Fe-2S] cluster → [2Fe-2S] iron-sulfur cluster + IscU scaffold protein in the cytosol. ISC [2Fe-2S] Transfer, encoded by LR134354_1_911.
- ATP + Dihydropteroate + L-Glutamate → ADP + 7,8-Dihydrofolate + H+ + Phosphate in the cytosol. Dihydrofolate synthase (EC 6.3.2.17), encoded by LR134354_1_888.
- 7,8-Dihydrofolate + H+ + NADPH ⇌ NADP+ + 5,6,7,8-Tetrahydrofolate in the cytosol. Dihydrofolate reductase (EC 1.5.1.3), encoded by LR134354_1_2198.
- ATP + L-Glutamate + TRNA (Glu) → AMP + L-Glutamyl-tRNA(Glu) + Diphosphate in the cytosol. Glutamyl-tRNA synthetase (EC 6.1.1.24), encoded by LR134354_1_2433.
- L-Glutamyl-tRNA(Glu) + H+ + NADPH → L-Glutamate 1-semialdehyde + NADP+ + TRNA (Glu) in the cytosol. Glutamyl-tRNA reductase (EC 1.2.1.70), no gene assigned.
- L-Glutamate 1-semialdehyde ⇌ 5-Amino-4-oxopentanoate in the cytosol. Glutamate-1-semialdehyde aminotransferase (EC 5.4.3.8), no gene assigned.
- 2 5-Amino-4-oxopentanoate → H+ + 2 H2O + Porphobilinogen in the cytosol. Porphobilinogen synthase (EC 4.2.1.24), no gene assigned.
- H2O + 4 Porphobilinogen → Hydroxymethylbilane + 4 Ammonium in the cytosol. Hydroxymethylbilane synthase (EC 4.3.1.8), no gene assigned.
- Hydroxymethylbilane → H2O + Uroporphyrinogen III in the cytosol. Uroporphyrinogen-III synthase (EC 4.2.1.75), no gene assigned.
- 4 H+ + Uroporphyrinogen III → 4 CO2 + Coproporphyrinogen III in the cytosol. Uroporphyrinogen decarboxylase (uroporphyrinogen III) (EC 4.1.1.37), no gene assigned.
- Coproporphyrinogen III + 2 H+ + O2 → 2 CO2 + 2 H2O + Protoporphyrinogen IX in the cytosol. Coproporphyrinogen oxidase (O2 required) (EC 1.3.3.3), encoded by LR134354_1_1522.
- 1.5 O2 + Protoporphyrinogen IX → 3 H2O + Protoporphyrin in the cytosol. Protoporphyrinogen oxidase (aerobic) (EC 1.3.3.4), encoded by LR134354_1_574.
- L-Glutamate + 2-Oxo-3-hydroxy-4-phosphobutanoate ⇌ 2-Oxoglutarate + O-Phospho-4-hydroxy-L-threonine in the cytosol. O-Phospho-4-hydroxy-L-threonine:2-oxoglutarate aminotransferase (EC 2.6.1.52), encoded by LR134354_1_2207.
- H2O + O-Phospho-4-hydroxy-L-threonine → 4-Hydroxy-L-threonine + Phosphate in the cytosol. 4-Hydroxy-L-threonine synthase (EC 4.2.3.1), encoded by LR134354_1_1908.
- 4-Hydroxy-L-threonine + ATP → ADP + H+ + O-Phospho-4-hydroxy-L-threonine in the cytosol. 4-Hydroxy-L-threonine kinase (EC 2.7.1), no gene assigned.
- 5-amino-1-(5-phospho-D-ribosyl)imidazole + H2O → 4-Amino-2-methyl-5-phosphomethylpyrimidine + 2 Formate + 4 H+ in the cytosol. 4-amino-2-methyl-5-phosphomethylpyrimidine synthetase, encoded by LR134354_1_794.
- 4-Amino-2-methyl-5-phosphomethylpyrimidine + ATP → 2-Methyl-4-amino-5-hydroxymethylpyrimidine diphosphate + ADP in the cytosol. Phosphomethylpyrimidine kinase (EC 2.7.4.7), encoded by LR134354_1_792.
- 2-Methyl-4-amino-5-hydroxymethylpyrimidine diphosphate + H2O → 4-Amino-2-methyl-5-phosphomethylpyrimidine + H+ + Phosphate in the cytosol. 2-Methyl-4-amino-5-hydroxymethylpyrimidine diphosphatase, encoded by LR134354_1_1090.
- 5-amino-1-(5-phospho-D-ribosyl)imidazole + H2O + NAD+ → 4-Amino-2-methyl-5-phosphomethylpyrimidine + 2 Formate + 3 H+ + NADH in the cytosol. 4-amino-2-methyl-5-phosphomethylpyrimidine synthetase, encoded by LR134354_1_794.
- L-Aspartate + Ubiquinone-8 → H+ + Iminoaspartate + Ubiquinol-8 in the cytosol. L-aspartate oxidase, encoded by LR134354_1_909.
- Dihydroxyacetone phosphate + Iminoaspartate → 2 H2O + Phosphate + Quinolinate in the cytosol. Quinolinate synthase (EC 2.5.1.72), encoded by LR134354_1_908.
- 2 H+ + 5-Phospho-alpha-D-ribose 1-diphosphate + Quinolinate → CO2 + Nicotinate D-ribonucleotide + Diphosphate in the cytosol. Nicotinate-nucleotide diphosphorylase (carboxylating) (EC 2.4.2.19), encoded by LR134354_1_910.
- L-Aspartate + Menaquinone 8 → H+ + Iminoaspartate + Menaquinol 8 in the cytosol. L-aspartate oxidase, encoded by LR134354_1_909.
- L-Aspartate + Fumarate → H+ + Iminoaspartate + Succinate in the cytosol. L-aspartate oxidase (EC 1.5.99), encoded by LR134354_1_909.
- L-Aspartate + O2 → H+ + Hydrogen peroxide + Iminoaspartate in the cytosol. L-aspartate oxidase (EC 1.4.3.16), encoded by LR134354_1_909.
- Chorismate → 4-Hydroxybenzoate + Pyruvate in the cytosol. Chorismate pyruvate lyase (EC 4.1.3.40), no gene assigned.
- D-Ribulose 5-phosphate → 3,4-dihydroxy-2-butanone 4-phosphate + Formate + H+ in the cytosol. 3,4-Dihydroxy-2-butanone-4-phosphate synthase (EC 4.1.99.12), encoded by LR134354_1_386.
- 4-(1-D-Ribitylamino)-5-aminouracil + 3,4-dihydroxy-2-butanone 4-phosphate → 6,7-Dimethyl-8-(1-D-ribityl)lumazine + 2 H2O + Phosphate in the cytosol. Riboflavin synthase (EC 2.5.1.78), encoded by LR134354_1_387 or (LR134354_1_385 and LR134354_1_387).
- 2 6,7-Dimethyl-8-(1-D-ribityl)lumazine → 4-(1-D-Ribitylamino)-5-aminouracil + Riboflavin in the cytosol. Riboflavin synthase (EC 2.5.1.9), encoded by LR134354_1_387 or (LR134354_1_385 and LR134354_1_387).
- ATP + Riboflavin → ADP + FMN + H+ in the cytosol. Riboflavin kinase (EC 2.7.1.26), encoded by LR134354_1_147 or LR134354_1_2254.
- ATP + FMN + H+ → FAD + Diphosphate in the cytosol. FMN adenylyltransferase (EC 2.7.7.2), encoded by LR134354_1_2254.
- FMN + H+ + NADH → Reduced FMN + NAD+ in the cytosol. FMN reductase (EC 1.5.1.42), encoded by LR134354_1_2128.
- 2,3-dihydroxybenzoylserine + H2O → 2,3-Dihydroxybenzoate + H+ + L-Serine in the cytosol. 2 3 dihydroxybenzoylserine hydrolase, no gene assigned.
- 2,3-Dihydroxybenzoate + ATP → (2,3-Dihydroxybenzoyl)adenylate + Diphosphate in the cytosol. 2,3-dihydroxybenzoate adenylate synthase (EC 2.7.7.58), no gene assigned.
- 3 (2,3-Dihydroxybenzoyl)adenylate + 3 L-seryl-AMP → 6 AMP + Enterochelin + 9 H+ in the cytosol. Enterochelin synthase, encoded by LR134354_1_2505.
- ATP + H+ + L-Serine ⇌ Diphosphate + L-seryl-AMP in the cytosol. (L-seryl)adenylate synthase, no gene assigned.
- D-Erythrose 4-phosphate + H2O + NAD+ ⇌ 4-Phospho-D-erythronate + 2 H+ + NADH in the cytosol. Erythrose 4-phosphate dehydrogenase (EC 1.2.1.72), no gene assigned.
- 4-Phospho-D-erythronate + NAD+ ⇌ H+ + NADH + 2-Oxo-3-hydroxy-4-phosphobutanoate in the cytosol. Erythronate 4-phosphate (4per) dehydrogenase (EC 1.1.1.290), no gene assigned.
- FAD + H+ + NADH → FADH2 + NAD+ in the cytosol. FAD reductase (EC 1.5.1.45), encoded by LR134354_1_795.
- FADH2 + 2 Fe3+ → FAD + 2 Fe2+ + 2 H+ in the cytosol. Fe(III) reduction, no gene assigned.
- ATP + GDP → AMP + H+ + Guanosine 3',5'-bis(diphosphate) in the cytosol. GDP diphosphokinase (EC 2.7.6.5), no gene assigned.
- H2O + Guanosine 3',5'-bis(diphosphate) → GDP + Diphosphate in the cytosol. Guanosine-3',5'-bis(diphosphate) 3'-diphosphatase (EC 3.1.7.2), encoded by LR134354_1_1526.
- Oxidized glutathione + H+ + NADPH ⇌ 2 Reduced glutathione + NADP+ in the cytosol. Glutathione oxidoreductase (EC 1.8.1.7), encoded by LR134354_1_2247.
- GTP + H2O → 2-Amino-4-hydroxy-6-(erythro-1,2,3-trihydroxypropyl)dihydropteridine triphosphate + Formate + H+ in the cytosol. GTP cyclohydrolase I (EC 3.5.4.16), encoded by LR134354_1_546.
- 2-Amino-4-hydroxy-6-(erythro-1,2,3-trihydroxypropyl)dihydropteridine triphosphate + H2O → Dihydroneopterin monophosphate + H+ + Diphosphate in the cytosol. Dihydroneopterin triphosphate pyrophosphatase (EC 3.6.1.67), encoded by LR134354_1_2063 or LR134354_1_2553.
- Dihydroneopterin monophosphate + H2O → Dihydroneopterin + Phosphate in the cytosol. Dihydroneopterin monophosphate dephosphorylase (EC 3.6.1.-), encoded by LR134354_1_138 or LR134354_1_2063.
- GTP + 3 H2O → 2,5-Diamino-6-(ribosylamino)-4-(3H)-pyrimidinone 5'-phosphate + Formate + 2 H+ + Diphosphate in the cytosol. GTP cyclohydrolase II (25drapp) (EC 3.5.4.25), no gene assigned.
- 2,5-Diamino-6-(ribosylamino)-4-(3H)-pyrimidinone 5'-phosphate + H+ + H2O → 5-Amino-6-(5'-phosphoribosylamino)uracil + Ammonium in the cytosol. Diaminohydroxyphosphoribosylaminopryrimidine deaminase (25drapp) (EC 3.5.4.26), encoded by LR134354_1_384.
- 5-Amino-6-(5'-phosphoribosylamino)uracil + H+ + NADPH → 5-Amino-6-(5'-phosphoribitylamino)uracil + NADP+ in the cytosol. 5-amino-6-(5-phosphoribosylamino)uracil reductase (EC 1.1.1.193), encoded by LR134354_1_384 or LR134354_1_387.
- 5-Amino-6-(5'-phosphoribitylamino)uracil + H2O → 4-(1-D-Ribitylamino)-5-aminouracil + Phosphate in the cytosol. Pyrimidine phosphatase (EC 3.1.3.-), encoded by LR134354_1_387.
- ATP + GTP → AMP + Guanosine 3'-diphosphate 5'-triphosphate + H+ in the cytosol. GTP diphosphokinase (EC 2.7.6.5), encoded by LR134354_1_937 or LR134354_1_968.
- Guanosine 3'-diphosphate 5'-triphosphate + H2O → GTP + Diphosphate in the cytosol. Guanosine 3'-diphosphate 5'-triphosphate 3'-diphosphatase (EC 3.1.7.2), encoded by LR134354_1_1526.
- 4-Methyl-5-(2-hydroxyethyl)-thiazole + ATP → 4-Methyl-5-(2-phosphoethyl)-thiazole + ADP + H+ in the cytosol. Hydroxyethylthiazole kinase (EC 2.7.1.50), encoded by LR134354_1_795.
- 4-Amino-5-hydroxymethyl-2-methylpyrimidine + ATP → 4-Amino-2-methyl-5-phosphomethylpyrimidine + ADP + H+ in the cytosol. Hydroxymethylpyrimidine kinase (ATP) (EC 2.7.1.49), encoded by LR134354_1_792.
- 3-Methyl-2-oxobutanoate + H2O + 5,10-Methylenetetrahydrofolate → 2-Dehydropantoate + 5,6,7,8-Tetrahydrofolate in the cytosol. 3-methyl-2-oxobutanoate hydroxymethyltransferase (EC 2.1.2.11), no gene assigned.
- 2-Dehydropantoate + H+ + NADPH → NADP+ + (R)-Pantoate in the cytosol. 2-dehydropantoate 2-reductase (EC 1.1.1.169), encoded by LR134354_1_134.
- Beta-Alanine + ATP + (R)-Pantoate → AMP + H+ + (R)-Pantothenate + Diphosphate in the cytosol. Pantothenate synthase (EC 6.3.2.1), no gene assigned.
- ATP + (R)-Pantothenate → D-4'-Phosphopantothenate + ADP + H+ in the cytosol. Pantothenate kinase (EC 2.7.1.33), encoded by LR134354_1_2076.
- D-4'-Phosphopantothenate + CTP + L-Cysteine → N-((R)-4-Phosphopantothenoyl)-L-cysteine + CMP + H+ + Diphosphate in the cytosol. Phosphopantothenate-cysteine ligase (EC 6.3.2.5), encoded by LR134354_1_2075.
- N-((R)-4-Phosphopantothenoyl)-L-cysteine + H+ → CO2 + Pantetheine 4'-phosphate in the cytosol. Phosphopantothenoylcysteine decarboxylase (EC 4.1.1.36), encoded by LR134354_1_2075.
- ATP + H+ + Pantetheine 4'-phosphate → Dephospho-CoA + Diphosphate in the cytosol. Pantetheine-phosphate adenylyltransferase (EC 2.7.7.3), encoded by LR134354_1_402.
- ATP + Dephospho-CoA → ADP + CoA + H+ in the cytosol. Dephospho-CoA kinase (EC 2.7.1.24), encoded by LR134354_1_1804.
- H2O + NAD+ → AMP + 2 H+ + NMN in the cytosol. NAD diphosphatase (EC 3.6.1.9), encoded by LR134354_1_2136 or LR134354_1_729.
- ATP + NAD+ → ADP + H+ + NADP+ in the cytosol. NAD kinase (EC 2.7.1.23), encoded by LR134354_1_1922.
- ATP + Deamino-NAD+ + Ammonium → AMP + H+ + NAD+ + Diphosphate in the cytosol. NAD synthase (nh3) (EC 6.3.1.5), encoded by LR134354_1_1771.
- H2O + Nicotinamide → Nicotinate + Ammonium in the cytosol. Nicotinamidase (EC 3.5.1.19), encoded by LR134354_1_1672.
- ATP + H2O + Nicotinate + 5-Phospho-alpha-D-ribose 1-diphosphate → ADP + Nicotinate D-ribonucleotide + Phosphate + Diphosphate in the cytosol. Nicotinic acid mononucleotide pyrophosphorylase (EC 6.3.4.21), encoded by LR134354_1_407.
- O-Succinylbenzoyl-CoA → CoA + 1,4-Dihydroxy-2-naphthoate in the cytosol. Naphthoate synthase (EC 4.1.3.36), no gene assigned.
- ATP + H+ + Octanoate (n-C8:0) → AMP + Octanoate (protein bound) + Diphosphate in the cytosol. Octanoate non-lipoylated apo domain ligase, encoded by LR134354_1_2131.
- ATP + N Ribosylnicotinamide C11H15N2O5 → ADP + H+ + NMN in the cytosol. Ribosylnicotinamide kinase (EC 2.7.1.22), encoded by LR134354_1_2006.
- S-Adenosyl-L-methionine + NADPH + L-Tyrosine → P-Cresol + 5'-Deoxyadenosine + Dehydroglycine + H+ + L-Methionine + NADP+ in the cytosol. Tyrosine lyase (EC 4.1.99.19), encoded by LR134354_1_1933.
- L-Aspartate + H+ → Beta-Alanine + CO2 in the cytosol. Aspartate 1-decarboxylase (EC 4.1.1.15), no gene assigned.
- H2O + Pyridoxine 5'-phosphate → Phosphate + Pyridoxine in the cytosol. Pyridoxine 5-phosphate phosphatase (EC 3.1.3.74), encoded by LR134354_1_1090 or LR134354_1_1510.
- ATP + Pyridoxine → ADP + H+ + Pyridoxine 5'-phosphate in the cytosol. Pyridoxine kinase (EC 2.7.1.35), no gene assigned.
- ATP + Pyridoxal → ADP + H+ + Pyridoxal 5'-phosphate in the cytosol. Pyridoxal kinase (EC 2.7.1.35), no gene assigned.
- H2O + Pyridoxal 5'-phosphate → Phosphate + Pyridoxal in the cytosol. Pyridoxal 5-phosphate phosphatase (EC 3.1.3.74), encoded by LR134354_1_1090 or LR134354_1_1510.